caffeine degradation III (bacteria, via demethylation) in an organism or community that the file does not name
Subsystem of ecoli (jotech/gapseq), a genome-scale metabolic model of an organism or community that the file does not name. It holds 10 reactions and 6 genes.

1. hypoxanthine:NAD+ oxidoreductase, EC 1.17.1.4
   H2O + NAD + HYXN ⇌ H+ + NADH + XAN  (cytosol)
   Genes: NP_414818.1 or NP_417342.1 or NP_417357.1

2. xanthine:NAD+ oxidoreductase, EC 1.17.1.4
   H2O + NAD + XAN ⇌ H+ + NADH + Urate  (cytosol)
   Genes: (NP_414818.1 or NP_417342.1 or NP_417357.1) and NP_417343.1 and NP_417344.1

3. Xanthine:oxygen oxidoreductase, EC 1.17.3.2
   H2O + O2 + XAN → H2O2 + Urate  (cytosol)
   Genes: NP_414819.1

4. Hypoxanthine:oxygen oxidoreductase, EC 1.17.3.2
   H2O + O2 + HYXN → H2O2 + XAN  (cytosol)
   Genes: NP_414819.1

5. 1-methylxanthine:oxygen oxidoreductase, EC 1.17.3.2
   H2O + O2 + 1-Methylxanthine → H2O2 + 1-Methyluric acid  (cytosol)
   Genes: NP_414819.1

6. 1,7-dimethylxanthine:oxygen oxidoreductase, EC 1.17.3.2
   H2O + O2 + Paraxanthine → H2O2 + 1,7-Dimethyluric acid  (cytosol)
   Genes: NP_414819.1

7. 3,7-dimethylxanthine:oxygen oxidoreductase, EC 1.17.3.2
   H2O + O2 + Theobromine → H2O2 + 3,7-Dimethyluric acid  (cytosol)
   Genes: NP_414819.1

8. 7-methylxanthine:oxygen oxidoreductase, EC 1.17.3.2
   H2O + O2 + 7-Methylxanthine → H2O2 + 7-Methyluric acid  (cytosol)
   Genes: NP_414819.1

9. 6-mercaptopurin:oxygen oxidoreductase, EC 1.17.3.2
   2 H2O + 2 O2 + Mercaptopurine → 2 H2O2 + 6-Thiourate  (cytosol)
   Genes: NP_414819.1

10. 4-imidazolone-5-propanoate:oxygen oxidoreductase, EC 1.17.3.2
   H2O + H+ + O2 + 4-Imidazolone-5-propanoate → H2O2 + Hydantoin-propionate  (cytosol)
   Genes: NP_414819.1